Organism: Homo sapiens
Category: Metabolite Pathway / Metabolic

## Description
A triglyceride (TG, triacylglycerol, TAG, or triacylglyceride) is an ester derived from glycerol and three fatty acids. Triglycerides are the main constituents of body fat in humans and other animals, as well as vegetable fat. They are also present in the blood to enable the bidirectional transference of adipose fat and blood glucose from the liver, and are a major component of human skin oils. (Wikipedia) De novo biosynthesis of triglycerides is also known as the phosphatidic acid pathway, and it is mainly associated with the liver and adipose tissue. All membrane-localized enzymes are coloured dark green in the image. First, dihydroxyacetone phosphate (or glycerone phosphate) from glycolysis is used by the cytosolic enzyme glycerol-3-phosphate dehydrogenase [NAD(+)] to synthesize sn-glycerol 3-phosphate. Second, the mitochondrial outer membrane enzyme glycerol-3-phosphate acyltransferase esterifies an acyl-group to the sn-1 position of sn-glycerol 3-phosphate to form 1-acyl-sn-glycerol 3-phosphate (lysophosphatidic acid or LPA). The next three steps are localized to the endoplasmic reticulum membrane. The enzyme 1-acyl-sn-glycerol-3-phosphate acyltransferase converts LPA into phosphatidic acid (1,2-diacyl-sn-glycerol 3-phosphate) by esterifying an acyl-group to the sn-2 position of the glycerol backbone. Next, magnesium-dependent phosphatidate phosphatase catalyzes the conversion of phosphatidic acid into diacylglycerol. Last, the enzyme diacylglycerol O-acyltransferase synthesizes triacylglycerol from diacylglycerol and a fatty acyl-CoA.

## Steps
1. NADH + Dihydroxyacetone phosphate + Hydrogen Ion => NAD + Glycerol 3-phosphate; enzyme: Glycerol-3-phosphate dehydrogenase [NAD(+)], cytoplasmic (GPD1)
2. Palmitoleyl-CoA + Glycerol 3-phosphate => Coenzyme A + LPA(16:1(9Z)/0:0); enzyme: Glycerol-3-phosphate acyltransferase 1, mitochondrial (GPAM)
3. Eicosanoyl-CoA + LPA(16:1(9Z)/0:0) => Coenzyme A + PA(16:1(9Z)/20:0); enzyme: 1-acyl-sn-glycerol-3-phosphate acyltransferase alpha (AGPAT1)
4. Water + PA(16:1(9Z)/20:0) => DG(16:1(9Z)/20:0/0:0) + Phosphate; enzyme: Phosphatidate phosphatase LPIN1 (LPIN1)
5. DG(16:1(9Z)/20:0/0:0) + Eicosadienoyl-CoA => Coenzyme A + TG(16:1(9Z)/20:0/20:2(11Z,14Z)); enzyme: Diacylglycerol O-acyltransferase 1 (DGAT1)

## Linked pathways
Glycolysis via Dihydroxyacetone phosphate

## Proteins
Glycerol-3-phosphate acyltransferase 1, mitochondrial (GPAM, Q9HCL2); Glycerol-3-phosphate dehydrogenase [NAD(+)], cytoplasmic (GPD1, P21695); 1-acyl-sn-glycerol-3-phosphate acyltransferase alpha (AGPAT1, Q99943); Diacylglycerol O-acyltransferase 1 (DGAT1, O75907); Phosphatidate phosphatase LPIN1 (LPIN1, Q14693)

## Metabolites
Coenzyme A; DG(16:1(9Z)/20:0/0:0); Dihydroxyacetone phosphate; Eicosadienoyl-CoA; Eicosanoyl-CoA; Glycerol 3-phosphate; Hydrogen Ion; LPA(16:1(9Z)/0:0); NAD; NADH; PA(16:1(9Z)/20:0); Palmitoleyl-CoA; Phosphate; TG(16:1(9Z)/20:0/20:2(11Z,14Z)); Water

## References
PMID 18238778, PMID 21873652, PMID 16214399, PMID 8944226, PMID 24549054, PMID 7772607, PMID 14702039, PMID 17974005

Pathway: De Novo Triacylglycerol Biosynthesis TG(16:1(9Z)/20:0/20:2(11Z,14Z)) (SMP0032861, PW033761)